A KEGG organism pathway
Organism: Listeria monocytogenes La111 (serotype 1/2a) (Prokaryotes > Bacteria > Bacilli > Listeria)
Derived from the reference map by orthology, which does not show that the pathway is active here.

Reaction sequence 1 (genes listed for only part of it)
Step 1: D-Fructose 6-phosphate <=> D-Mannose 6-phosphate. D-Mannose 6-phosphate <=> D-Fructose 6-phosphate (R00772, EC 5.3.1.8). Catalysed by mannose-6-phosphate isomerase: BN418_2540.
Step 2: D-Mannose 6-phosphate <=> D-Mannose 1-phosphate (R01818, EC 5.4.2.8). Catalysed by phosphomannomutase: BN418_1042.
Step 3: D-Mannose 1-phosphate => GDP-mannose. Reaction R00885. No gene is listed for this step.

Further reactions
* D-Fructose => D-Fructose 6-phosphate. ATP + D-Fructose <=> ADP + D-Fructose 6-phosphate (R00760, EC 2.7.1.4). Catalysed by fructokinase: BN418_0949.
* D-Fructose 6-phosphate => D-Fructose 1,6-bisphosphate. ATP + D-Fructose 6-phosphate <=> ADP + D-Fructose 1,6-bisphosphate (R00756, EC 2.7.1.11). Catalysed by 6-phosphofructokinase 1: BN418_1839.
* D-Fructose 1,6-bisphosphate => D-Fructose 6-phosphate. D-Fructose 1,6-bisphosphate + H2O <=> D-Fructose 6-phosphate + Orthophosphate (R00762, EC 3.1.3.11). Catalysed by fructose-1,6-bisphosphatase III: BN418_0981.
* D-Fructose 1,6-bisphosphate <=> D-Glyceraldehyde 3-phosphate. D-Fructose 1,6-bisphosphate <=> Glycerone phosphate + D-Glyceraldehyde 3-phosphate (R01068, EC 4.1.2.13). Catalysed by fructose-bisphosphate aldolase, class II: BN418_0401, BN418_2571, BN418_2572.
* D-Glyceraldehyde 3-phosphate <=> Glycerone phosphate (R01015, EC 5.3.1.1). Catalysed by triosephosphate isomerase (TIM): BN418_0387, BN418_2908.
* D-Fructose 1-phosphate <=> Glycerone phosphate + D-Glyceraldehyde (R02568, EC 4.1.2.13). Catalysed by fructose-bisphosphate aldolase, class II: BN418_0401, BN418_2571, BN418_2572.
* D-Fructose 1-phosphate => D-Fructose 1,6-bisphosphate. ATP + D-Fructose 1-phosphate <=> ADP + D-Fructose 1,6-bisphosphate (R13203, EC 2.7.1.56). Catalysed by 1-phosphofructokinase: BN418_2519, BN418_2761.
* D-Fructose => D-Fructose 1-phosphate. Protein N(pi)-phospho-L-histidine + D-Fructose <=> Protein histidine + D-Fructose 1-phosphate (R03232, EC 2.7.1.202). Catalysed by fructose PTS system EIIA component: BN418_0399, BN418_0450, BN418_0488, BN418_0730, BN418_2575; fructose PTS system EIIB component: BN418_0451, BN418_0489, BN418_2574; fructose PTS system EIIBC or EIIC component: BN418_0400, BN418_0452, BN418_0490, BN418_2573, BN418_2760, BN418_3234.
* D-Mannose => D-Mannose 6-phosphate. Protein N(pi)-phospho-L-histidine + D-Mannose <=> Protein histidine + D-Mannose 6-phosphate (R02630, EC 2.7.1.191). Catalysed by mannose PTS system EIIA component: BN418_0023, BN418_0905, BN418_2398; mannose PTS system EIIAB component: BN418_0098; mannose PTS system EIIC component: BN418_0099.
* L-Rhamnose <=> L-Rhamnulose (R02437, EC 5.3.1.14). Catalysed by L-rhamnose isomerase: BN418_3377.
* L-Rhamnulose => L-Rhamnulose 1-phosphate. ATP + L-Rhamnulose <=> ADP + L-Rhamnulose 1-phosphate (R03014, EC 2.7.1.5). Catalysed by rhamnulokinase: BN418_3378.
* L-Rhamnulose 1-phosphate => (S)-Lactaldehyde + Glycerone phosphate. L-Rhamnulose 1-phosphate <=> Glycerone phosphate + (S)-Lactaldehyde (R02263, EC 4.1.2.19). Catalysed by rhamnulose-1-phosphate aldolase: BN418_3376.
* D-Sorbitol <=> D-Fructose. D-Sorbitol + NAD+ <=> D-Fructose + NADH + H+ (R00875, EC 1.1.1.14). Catalysed by L-iditol 2-dehydrogenase: BN418_3146, BN418_3147.
* D-Sorbitol => Sorbitol 6-phosphate. Protein N(pi)-phospho-L-histidine + D-Sorbitol <=> Protein histidine + Sorbitol 6-phosphate (R05820, EC 2.7.1.198). Catalysed by glucitol/sorbitol PTS system EIIA component: BN418_0620; glucitol/sorbitol PTS system EIIB component: BN418_0621; glucitol/sorbitol PTS system EIIC component: BN418_0622.
* D-Allose 6-phosphate <=> D-Allulose 6-phosphate (R09030, EC 5.3.1.6). Catalysed by ribose 5-phosphate isomerase B: BN418_0386, BN418_0569, BN418_0850, BN418_3145, BN418_3158.
* Mannitol => D-Mannitol 1-phosphate. Protein N(pi)-phospho-L-histidine + Mannitol <=> Protein histidine + D-Mannitol 1-phosphate (R02704, EC 2.7.1.197). Catalysed by mannitol PTS system EIIA component: BN418_3313; mannitol PTS system EIICBA or EIICB component: BN418_3316, BN418_3317.

Name of this pathway: Fructose and mannose metabolism - Listeria monocytogenes La111 (serotype 1/2a)
KEGG pathway lmoe00051
Class: Metabolism > Carbohydrate metabolism
